Model Exported from COBRA Toolbox (Apolinario8/UC_projeto): Riboflavin metabolism
Organism: an organism or community that the file does not name
8 reactions and 6 genes.
The model file names no subsystems; reactions are grouped by the subsystem or pathway that their identifiers have in BiGG, VMH, KEGG or MetaCyc, so a group may be only a fragment of its pathway.

1. dimethylbenzimidazole-riboflavin conversion (DBRC)
   5,6-Dimethylbenzimidazole + H2O + Ammonium + Nicotinate D-ribonucleotide + 3 O2 ⇌ 3 Formate + 5 H+ + Phosphate + Riboflavin  (cytoplasm)

2. GTP 7,8-8,9-dihydrolase (diphosphate-forming) (GTPDH)
   GTP + 3 H2O → 2,5-Diamino-6-hydroxy-4-(5'-phosphoribosylamino)-pyrimidine + Formate + 2 H+ + Diphosphate  (chloroplast)
   Genes: COBRAProtein694 [maker_Scaffold_779-snap-gene-0.84] or COBRAProtein693 [genemark_Scaffold_98-abinit-gene-0.37]

3. 2,5-Diamino-6-hydroxy-4-(5-phosphoribosylamino)-pyrimidine 2-aminohydrolase (DHPAH)
   2,5-Diamino-6-hydroxy-4-(5'-phosphoribosylamino)-pyrimidine + H2O → 5-Amino-6-(5'-phosphoribosylamino)uracil + Ammonium  (chloroplast)
   Genes: COBRAProtein691 [snap_masked_Scaffold_118-abinit-gene-0.57] or COBRAProtein690 [genemark_Scaffold_440-abinit-gene-0.3]

4. 5-amino-6-(5-phosphoribitylamino)uracil:NADP+ 1'-oxidoreductase (AUNOR), EC 1.1.1.193
   5-Amino-6-(5'-phosphoribosylamino)uracil + H+ + NADPH → 5-Amino-6-(5'-phosphoribitylamino)uracil + NADP+  (chloroplast)
   Genes: COBRAProtein691 [snap_masked_Scaffold_118-abinit-gene-0.57] or COBRAProtein690 [genemark_Scaffold_440-abinit-gene-0.3]

5. 5-Amino-6-(1-D-ribitylamino)uracil synthase (AUS), EC 3.1.3.-, 3.1.3.104
   5-Amino-6-(5'-phosphoribitylamino)uracil + H2O → 4-(1-D-Ribitylamino)-5-aminouracil + Phosphate  (chloroplast)

6. 6,7-Dimethyl-8-(1-D-ribityl)lumazine:6,7-dimethyl-8-(1-D-ribityl) lumazine 2,3-butanediyltransferase (DLDLBT), EC 2.5.1.78, 2.5.1.9
   4-(1-D-Ribitylamino)-5-aminouracil + 3,4-dihydroxy-2-butanone 4-phosphate → 6,7-Dimethyl-8-(1-D-ribityl)lumazine + H+ + 2 H2O + Phosphate  (chloroplast)
   Genes: COBRAProtein692 [maker_Scaffold_1773-augustus-gene-0.23]

7. riboflavin synthase (RIBFS), EC 2.5.1.9
   2 6,7-Dimethyl-8-(1-D-ribityl)lumazine + H+ → 4-(1-D-Ribitylamino)-5-aminouracil + Riboflavin  (chloroplast)
   Genes: COBRAProtein696 [genemark_Scaffold_1945-abinit-gene-0.3]

8. D-ribulose 5-phosphate formate-lyase (R5PFL)
   alpha-D-Ribose 5-phosphate → 3,4-dihydroxy-2-butanone 4-phosphate + Formate + H+  (chloroplast)
   Genes: COBRAProtein694 [maker_Scaffold_779-snap-gene-0.84]